Aminoacyl-tRNA biosynthesis in Sulfolobus islandicus (strain M.14.25 / Kamchatka #1)
Subsystem of Path2Models BMID000000141535, a genome-scale metabolic model of Sulfolobus islandicus (strain M.14.25 / Kamchatka #1). It holds 25 reactions and 51 genes.
The model assigns no subsystems; reactions are grouped by the KEGG pathway of their KEGG reaction, so a group may be only a fragment of its pathway. Arrows are two-way because the pipeline did not curate directions.

reaction | equation | compartment | EC | gene rule | PMID
L-Cysteine:tRNA(Cys) ligase (AMP-forming) | H(+) + ATP + L-cysteine zwitterion + tRNA(Cys) ⇌ diphosphate(3-) + AMP + L-cysteinyl-tRNA(Cys) | intracellular | 6.1.1.16 | cysS or MetaCyc_GI7C_92_MONOMER or MetaCyc_GI7C_1608_MONOMER | -
L-glutamate:tRNA(Glu) ligase (AMP-forming) | ATP + L-glutamate + tRNA(Glu) ⇌ diphosphate(3-) + AMP + L-glutamyl-tRNA(Glu) | intracellular | 6.1.1.17, 6.1.1.24 | M1425_RS10185 or MetaCyc_GI7C_2109_MONOMER | -
Glu-tRNA(Gln):L-glutamine amido-ligase(ADP-forming) | H2O + ATP + L-glutamine zwitterion + L-glutamyl-tRNA(Glu) ⇌ 2 H(+) + ADP + L-glutamate + Gln-tRNA(Gln) + phosphate | intracellular | 6.3.5.7 | gatC or gatA or gatD or gatE or M1425_RS06800 or gatB or MetaCyc_GI7C_1301_MONOMER or MetaCyc_GI7C_1322_MONOMER or MetaCyc_GI7C_1323_MONOMER or MetaCyc_GI7C_1971_MONOMER | -
L-Glutamine:tRNA(Gln) ligase (AMP-forming) | H(+) + diphosphate(3-) + AMP + Gln-tRNA(Gln) ⇌ ATP + L-glutamine zwitterion + tRNA(Gln) | intracellular | 6.1.1.18 | MetaCyc_GI7C_2109_MONOMER | -
Asp-tRNA(Asn):L-glutamine amido-ligase (ADP-forming) | H2O + ATP + L-glutamine zwitterion + L-aspartyl-tRNA(Asn) ⇌ 2 H(+) + ADP + L-glutamate + Asn-tRNA(Asn) + phosphate | intracellular | 6.3.5.6 | gatC or gatA or M1425_RS06800 or gatB or MetaCyc_GI7C_1322_MONOMER or MetaCyc_GI7C_1323_MONOMER | -
L-Asparagine:tRNA(Asn) ligase (AMP-forming) | H(+) + diphosphate(3-) + AMP + Asn-tRNA(Asn) ⇌ L-asparagine zwitterion + ATP + tRNA(Asn) | intracellular | 6.1.1.22 | - | -
L-Aspartate:tRNAAsp ligase (AMP-forming) | ATP + L-aspartate(1-) + tRNA(Asn) ⇌ diphosphate(3-) + AMP + L-aspartyl-tRNA(Asn) | intracellular | 6.1.1.-, 6.1.1.23 | MetaCyc_GI7C_2037_MONOMER | -
L-Aspartate:tRNA(Asp) ligase (AMP-forming) | ATP + L-aspartate(1-) + tRNA(Asp) ⇌ diphosphate(3-) + AMP + L-aspartyl-tRNA(Asn) | intracellular | 6.1.1.12, 6.1.1.23 | aspS or MetaCyc_GI7C_2037_MONOMER | -
L-Isoleucine:tRNA(Ile) ligase (AMP-forming) | H(+) + diphosphate(3-) + AMP + L-isoleucyl-tRNA(Ile) ⇌ L-isoleucine zwitterion + ATP + tRNA(Ile) | intracellular | 6.1.1.5 | ileS or MetaCyc_GI7C_1463_MONOMER | -
L-Histidine:tRNA(His) ligase (AMP-forming) | H(+) + diphosphate(3-) + AMP + L-histidyl-tRNA(His) ⇌ L-histidine zwitterion + ATP + tRNA(His) | intracellular | 6.1.1.21 | hisS or MetaCyc_GI7C_1917_MONOMER | -
L-Phenylalanine:tRNA(Ala) ligase (AMP-forming) | H(+) + diphosphate(3-) + AMP + L-phenylalanyl-tRNA(Phe) ⇌ ATP + tRNA(Phe) + L-phenylalanine | intracellular | 6.1.1.20 | pheT or pheS or MetaCyc_GI7C_2101_MONOMER or MetaCyc_GI7C_2100_MONOMER | -
L-Arginine:tRNA(Arg) ligase (AMP-forming) | 2 H(+) + diphosphate(3-) + AMP + Arg-tRNA(Arg) ⇌ ATP + L-argininium(1+) + tRNA(Arg) | intracellular | 6.1.1.19 | M1425_RS06690 or MetaCyc_GI7C_1392_MONOMER | -
glycine:tRNA(Gly) ligase (AMP-forming) | H(+) + diphosphate(3-) + AMP + glycyl-tRNA(Gly) ⇌ glycine + ATP + tRNA(Gly) | intracellular | 6.1.1.14 | glyS or MetaCyc_GI7C_816_MONOMER or MetaCyc_GI7C_1717_MONOMER | -
L-Serine:tRNA(Ser) ligase (AMP-forming) | H(+) + diphosphate(3-) + AMP + L-seryl-tRNA(Ser) ⇌ ATP + L-serine + tRNA(Ser) | intracellular | 6.1.1.11 | serS or MetaCyc_GI7C_1577_MONOMER | -
L-serine:tRNASec ligase (AMP-forming) | H(+) + ATP + L-serine + tRNA(Sec) ⇌ diphosphate(3-) + AMP + L-seryl-tRNA(Sec) | intracellular | 6.1.1.11 | serS or MetaCyc_GI7C_1577_MONOMER | -
L-Methionine:tRNAMet ligase (AMP-forming) | H(+) + diphosphate(3-) + AMP + Met-tRNA(Met) ⇌ ATP + L-methionine zwitterion + tRNA(Met) | intracellular | 6.1.1.10 | metG or MetaCyc_GI7C_1554_MONOMER or MetaCyc_GI7C_1617_MONOMER | -
L-Valine:tRNAVal ligase (AMP-forming) | H(+) + diphosphate(3-) + AMP + L-valyl-tRNA(Val) ⇌ L-valine zwitterion + ATP + tRNA(Val) | intracellular | 6.1.1.9 | M1425_RS06530 or MetaCyc_GI7C_1359_MONOMER | -
L-Alanine:tRNA(Ala) ligase (AMP-forming) | H(+) + diphosphate(3-) + AMP + Ala-tRNA(Ala) ⇌ ATP + L-alanine zwitterion + tRNA(Ala) | intracellular | 6.1.1.7 | alaS or MetaCyc_GI7C_1825_MONOMER | -
L-Lysine:tRNALys ligase (AMP-forming) | H(+) + ATP + L-lysinium(1+) + MNXM95609 ⇌ diphosphate(3-) + AMP + L-lysyl-tRNA(Lys) | intracellular | 6.1.1.6 | lysS or MetaCyc_GI7C_2112_MONOMER | -
L-Leucine:tRNA(Leu) ligase (AMP-forming) | H(+) + diphosphate(3-) + AMP + Leu-tRNA(Leu) ⇌ L-leucine zwitterion + ATP + tRNA(Leu) | intracellular | 6.1.1.4 | leuS or leuS or MetaCyc_GI7C_1589_MONOMER or MetaCyc_GI7C_1654_MONOMER | -
L-Threonine:tRNA(Thr) ligase (AMP-forming) | H(+) + diphosphate(3-) + AMP + L-threonyl-tRNA(Thr) ⇌ L-threonine zwitterion + ATP + tRNA(Thr) | intracellular | 6.1.1.3 | thrS or MetaCyc_GI7C_276_MONOMER | -
L-Tryptophan -tRNA(Trp) ligase (AMP-forming) | H(+) + diphosphate(3-) + AMP + L-tryptophyl-tRNA(Trp) ⇌ ATP + tRNA(Trp) + L-tryptophan zwitterion | intracellular | 6.1.1.2 | M1425_RS08240 or MetaCyc_GI7C_1705_MONOMER | -
L-Tyrosine:tRNA(Tyr) ligase (AMP-forming) | H(+) + diphosphate(3-) + AMP + L-tyrosyl-tRNA(Tyr) ⇌ ATP + L-tyrosine zwitterion + tRNA(Tyr) | intracellular | 6.1.1.1 | M1425_RS10245 or MetaCyc_GI7C_2121_MONOMER | -
L-proline:tRNA(Pro) ligase (AMP-forming) | H(+) + diphosphate(3-) + AMP + L-prolyl-tRNA(Pro) ⇌ L-proline + ATP + tRNA(Pro) | intracellular | 6.1.1.15 | proS | -
L-Glutamate:tRNA(Gln) ligase (AMP-forming) | H(+) + ATP + tRNA(Gln) + L-glutamate ⇌ diphosphate(3-) + AMP + L-glutamyl-tRNA(Glu) | intracellular | 6.1.1.24 | MetaCyc_GI7C_2109_MONOMER | -